AGORA2 Escherichia coli C844 97: Alanine and aspartate metabolism
Organism: Escherichia coli C844 97
12 reactions and 18 genes.

- L-alanine ⇌ D-alanine in the cytosol. Alanine Racemase (EC 5.1.1.1), encoded by 1126932.3.1164.peg or 1126932.3.3572.peg.
- 2 D-alanine + ATP → ADP + D-Alanyl-D-alanine + proton + hydrogenphosphate in the cytosol. D-alanine--D-alanine ligase (EC 6.3.2.4), no gene assigned.
- D-alanine + Flavin adenine dinucleotide oxidized + Water → Flavin adenine dinucleotide reduced + Ammonium + Pyruvate in the cytosol. D-Amino acid dehydrogenase (EC 1.4.99.1), encoded by ECC84497_RS05980 or WP_001266907.1.
- N-acetyl-L-aspartate(2-) + Water → Acetate + L-aspartate in the cytosol. N-Acetyl-L-Aspartate Amidohydrolase (EC 3.5.1.15), encoded by ECC84497_RS07690.
- L-aspartate + ATP + L-citrulline → AMP + N(omega)-(L-Arginino)succinate + proton + Diphosphate in the cytosol. Argininosuccinate Synthase (EC 6.3.4.5), encoded by 1126932.3.1620_23.peg.
- N(omega)-(L-Arginino)succinate ⇌ L-arginine + Fumarate in the cytosol. Argininosuccinate Lyase (EC 4.3.2.1), encoded by 1126932.3.1127_25.peg or 1126932.3.4294_26.peg.
- L-aspartate + ATP + L-glutamine + Water → AMP + L-asparagine + L-glutamate + proton + Diphosphate in the cytosol. Asparagine Synthase (Glutamine-Hydrolysing) (EC 6.3.5.4), encoded by 1126932.3.3331_11.peg.
- L-aspartate + ATP + Ammonium ⇌ ADP + L-asparagine + proton + hydrogenphosphate in the cytosol. L Aspartate ammonia ligase ADP forming, encoded by ECC84497_RS03525.
- L-asparagine + Water → L-aspartate + Ammonium in the cytosol. L-Asparagine Amidohydrolase / Cyanoamino Acid Metabolism / Nitrogen Metabolism Ec:3.5.1.1 Ec:3.5.1.38, encoded by 1126932.3.1493_16.peg or 1126932.3.2841_15.peg.
- L-aspartate + ATP + Ammonium → AMP + L-asparagine + proton + Diphosphate in the cytosol. asparagine synthetase (EC 6.3.1.1), encoded by 1126932.3.342.peg.
- L-aspartate → Fumarate + Ammonium in the cytosol. L-aspartase (EC 4.3.1.1), encoded by ECC84497_RS18805 or WP_000069437.1.
- 2-Oxoglutarate + L-aspartate ⇌ L-glutamate + Oxaloacetate in the cytosol. Aspartate Transaminase (EC 2.6.1.1), encoded by 1126932.3.2485.peg or 1126932.3.4043.peg or 1126932.3.4177.peg.

Genes: 1126932.3.1164.peg, 1126932.3.3572.peg, 1126932.3.1127_25.peg, 1126932.3.4294_26.peg, 1126932.3.1620_23.peg, 1126932.3.3331_11.peg, 1126932.3.342.peg, ECC84497_RS03525, ECC84497_RS18805, WP_000069437.1, 1126932.3.2485.peg, 1126932.3.4043.peg, 1126932.3.4177.peg, ECC84497_RS05980, WP_001266907.1, ECC84497_RS07690, 1126932.3.1493_16.peg, 1126932.3.2841_15.peg